One subsystem of iPP668 (opencobra/m_model_collection), a genome-scale metabolic model of an organism or community that the file does not name: 7 reactions.
The model file names no subsystems; reactions are grouped by the subsystem or pathway that their identifiers have in BiGG, VMH, KEGG or MetaCyc, so a group may be only a fragment of its pathway.

1. Isocitrate lyase, EC 4.1.3.1
   icit => succ + glx  (cytoplasm)

2. Malate synthase, EC 2.3.3.9
   h2o + accoa + glx => mal-L + h + coa  (cytoplasm)

3. Malate synthase, EC 2.3.3.9
   h2o + accoa + glx => h + mal-L + coa  (glyoxysome)

4. Methylisocitrate lyase, EC 4.1.3.30
   micit => succ + pyr  (mitochondria)

5. 2 methylcitrate synthase, EC 2.3.3.5
   oaa + ppcoa + h2o => coa + 2mcit + h  (mitochondria)

6. Inorganic diphosphatase, EC 3.6.1.1
   h2o + ppi => 2 pi + h  (cytoplasm)

7. Phosphoenolpyruvate carboxykinase, EC 4.1.1.49
   oaa + atp => co2 + pep + adp  (cytoplasm)

Subsystem: Anaplerotic Reactions